De Novo Triacylglycerol Biosynthesis TG(a-25:0/18:0/i-18:0) (SMP0110794, PW111837)

Organism: Bos taurus
Category: Metabolic
Propagated by homology from PW039865

Summary
A triglyceride (TG, triacylglycerol, TAG, or triacylglyceride) is an ester derived from glycerol and three fatty acids. Triglycerides are the main constituents of body fat in humans and other animals, as well as vegetable fat. They are also present in the blood to enable the bidirectional transference of adipose fat and blood glucose from the liver, and are a major component of human skin oils (Wikipedia). De novo biosynthesis of triglycerides is also known as the phosphatidic acid pathway, and it is mainly associated with the liver and adipose tissue. All membrane-localized enzymes are coloured dark green in the image. First, dihydroxyacetone phosphate (or glycerone phosphate) from glycolysis is used by the cytosolic enzyme glycerol-3-phosphate dehydrogenase [NAD(+)] to synthesize sn-glycerol 3-phosphate. Second, the mitochondrial outer membrane enzyme glycerol-3-phosphate acyltransferase esterifies an acyl-group to the sn-1 position of sn-glycerol 3-phosphate to form 1-acyl-sn-glycerol 3-phosphate (lysophosphatidic acid or LPA). The next three steps are localized to the endoplasmic reticulum membrane. The enzyme 1-acyl-sn-glycerol-3-phosphate acyltransferase converts LPA into phosphatidic acid (1,2-diacyl-sn-glycerol 3-phosphate) by esterifying an acyl-group to the sn-2 position of the glycerol backbone. Next, magnesium-dependent phosphatidate phosphatase catalyzes the conversion of phosphatidic acid into diacylglycerol. Last, the enzyme diacylglycerol O-acyltransferase synthesizes triacylglycerol from diacylglycerol and a fatty acyl-CoA.

Reactions
1. NADH + Dihydroxyacetone phosphate + Hydrogen Ion => NAD + Glycerol 3-phosphate; catalyst: Glycerol-3-phosphate dehydrogenase [NAD(+)], cytoplasmic (GPD1)
2. Anteisopentacosanoyl-CoA + Glycerol 3-phosphate => Coenzyme A + LPA(a-25:0/0:0); catalyst: Dihydroxyacetone phosphate acyltransferase (GNPAT)
3. Transport: LPA(a-25:0/0:0) [Mitochondrial Outer Membrane] => LPA(a-25:0/0:0) [Endoplasmic Reticulum Membrane]
4. LPA(a-25:0/0:0) + Stearoyl-CoA => Coenzyme A + PA(a-25:0/18:0); catalyst: 1-acyl-sn-glycerol-3-phosphate acyltransferase alpha (AGPAT1)
5. Water + PA(a-25:0/18:0) => DG(a-25:0/18:0/0:0) + Phosphate; catalyst: Lipin 1 (LPIN1)
6. DG(a-25:0/18:0/0:0) + Isooctadecanoyl-CoA => Coenzyme A + TG(a-25:0/18:0/i-18:0); catalyst: Diacylglycerol O-acyltransferase 1 (DGAT1)

Linked pathways
Glycolysis via Dihydroxyacetone phosphate

Proteins
Glycerol-3-phosphate dehydrogenase [NAD(+)], cytoplasmic (GPD1, Q5EA88); Dihydroxyacetone phosphate acyltransferase (GNPAT, A4IF87); Lipin 1 (LPIN1, E1BPE8); Diacylglycerol O-acyltransferase 1 (DGAT1, Q8MK44); 1-acyl-sn-glycerol-3-phosphate acyltransferase alpha (AGPAT1, Q95JH2)

Metabolites
Anteisopentacosanoyl-CoA; Coenzyme A; DG(a-25:0/18:0/0:0); Dihydroxyacetone phosphate; Glycerol 3-phosphate; Hydrogen Ion; Isooctadecanoyl-CoA; LPA(a-25:0/0:0); NAD; NADH; PA(a-25:0/18:0); Phosphate; Stearoyl-CoA; TG(a-25:0/18:0/i-18:0); Water

References
PMID 8944226